FNEB7-bin-2 (celawson87/reverseEcology): Cysteine and methionine metabolism
Organism: an organism or community that the file does not name
12 reactions and 14 genes.
The model file names no subsystems; reactions are grouped by the subsystem or pathway that their identifiers have in BiGG, VMH, KEGG or MetaCyc, so a group may be only a fragment of its pathway.

1. acetyl CoA L serine O acetyltransferase, EC 2.3.1.30
   Acetyl-CoA + L-Serine => CoA + O-Acetyl-L-serine  (cytosol)
   Genes: FNEB7-bin-2_CDS_1505 or FNEB7-bin-2_CDS_2191

2. O3 acetyl L serine hydrogen sulfide 2 amino 2 carboxyethyltransferase, EC 2.5.1.47, 2.5.1.65
   H2S + O-Acetyl-L-serine => Acetate + L-Cysteine  (cytosol)
   Genes: FNEB7-bin-2_CDS_2193 or FNEB7-bin-2_CDS_2192

3. O4 succinyl L homoserine hydrogen sulfide S 3 amino 3 carboxypropyltransferase, EC 2.5.1.-, 2.5.1.48
   H2S + O-Succinyl-L-homoserine => Succinate + Homocysteine  (cytosol)
   Genes: FNEB7-bin-2_CDS_1600

4. 5 Methyltetrahydropteroyltri L glutamate L homocysteine S methyltransferase, EC 2.1.1.14
   Homocysteine + 5-Methyltetrahydropteroyltri-L-glutamate <=> L-Methionine + Tetrahydropteroyltri-L-glutamate  (cytosol)
   Genes: FNEB7-bin-2_CDS_1353

5. ATP L methionine S adenosyltransferase, EC 2.5.1.6
   H2O + ATP + L-Methionine => Phosphate + PPi + S-Adenosyl-L-methionine + H+  (cytosol)
   Genes: FNEB7-bin-2_CDS_1854

6. L-methionine:oxidized-thioredoxin S-oxidoreductase, EC 1.8.4.13, 1.8.4.14
   H2O + L-Methionine + trdox <=> L-Methionine S-oxide + trdrd  (cytosol)
   Genes: FNEB7-bin-2_CDS_1597

7. O acetyl L homoserine acetate lyase L homocysteine forming
   H2S2O3 + O-Acetyl-L-homoserine + trdrd => Acetate + H+ + Sulfite + Homocysteine + trdox  (cytosol)
   Genes: FNEB7-bin-2_CDS_1600

8. 5-Methyltetrahydrofolate:L-homocysteine S-methyltransferase, EC 2.1.1.13
   Homocysteine + 5-Methyltetrahydrofolate <=> L-Methionine + Tetrahydrofolate  (cytosol)
   Genes: FNEB7-bin-2_CDS_1875

9. S-Adenosyl-L-homocysteine hydrolase, EC 3.3.1.1
   H2O + S-Adenosyl-homocysteine <=> Homocysteine + Adenosine  (cytosol)
   Genes: FNEB7-bin-2_CDS_1586 or FNEB7-bin-2_CDS_1587

10. Acetyl-CoA:L-homoserine O-acetyltransferase, EC 2.3.1.31
   Acetyl-CoA + L-Homoserine => CoA + O-Acetyl-L-homoserine  (cytosol)
   Genes: FNEB7-bin-2_CDS_2264

11. O acetyl L homoserine hydrogen sulfide S 3 amino 3 carboxypropyltransferase, EC 2.5.1.49, 4.2.99.10
   H2S + O-Acetyl-L-homoserine => Acetate + Homocysteine  (cytosol)
   Genes: FNEB7-bin-2_CDS_1600

12. 3-Mercaptolactate:NAD+ oxidoreductase, EC 1.1.1.27
   NAD + 3-Mercaptolactate <=> NADH + H+ + Mercaptopyruvate  (cytosol)
   Genes: FNEB7-bin-2_CDS_2271 or FNEB7-bin-2_CDS_2270